filtered-Reactions.tbl (DriesClose/Validation-PaRMMoSaHN): petroselinate biosynthesis
Organism: an organism or community that the file does not name
7 reactions and 3 genes.

1. Octanoyl-[acyl-carrier protein]:malonyl-[acyl-carrier-protein] C-acyltransferase (decarboxylating) (rxn05343_c0), EC 2.3.1.180
   H+ + Octanoyl-ACP + Malonyl-acyl-carrierprotein- -> CO2 + 3-oxodecanoyl-acp + ACP  (cytosol)
   Genes: MAHDIM_04390 or MAHDIM_04605 or MAHDIM_04625

2. Tetradecanoyl-[acyl-carrier protein]:malonyl-[acyl-carrier-protein] C-acyltransferase (decarboxylating) (rxn05344_c0), EC 2.3.1.180
   H+ + Myristoyl-ACP + Malonyl-acyl-carrierprotein- -> CO2 + 3-oxohexadecanoyl-acp + ACP  (cytosol)
   Genes: MAHDIM_04390 or MAHDIM_04605 or MAHDIM_04625

3. dodecanoyl-[acyl-carrier-protein]:malonyl-[acyl-carrier-protein] C-acyltransferase (decarboxylating) (rxn05345_c0), EC 2.3.1.180
   H+ + Dodecanoyl-ACP + Malonyl-acyl-carrierprotein- -> CO2 + 3-oxotetradecanoyl-acp + ACP  (cytosol)
   Genes: MAHDIM_04390 or MAHDIM_04605 or MAHDIM_04625

4. butyryl-[acyl-carrier protein]:malonyl-[acyl-carrier-protein] C-acyltransferase (decarboxylating) (rxn05346_c0), EC 2.3.1.180
   H+ + Butyryl-ACP + Malonyl-acyl-carrierprotein- -> CO2 + 3-Oxohexanoyl-[acp] + ACP  (cytosol)
   Genes: MAHDIM_04390 or MAHDIM_04605 or MAHDIM_04625

5. Acyl-[acyl-carrier-protein]:malonyl-[acyl-carrier-protein] C-acyltransferase (decarboxylating) (rxn05347_c0), EC 2.3.1.180
   H+ + Malonyl-acyl-carrierprotein- + Acetyl-ACP -> CO2 + Acetoacetyl-ACP + ACP  (cytosol)
   Genes: MAHDIM_04390 or MAHDIM_04605 or MAHDIM_04625

6. Decanoyl-[acyl-carrier protein]:malonyl-[acyl-carrier-protein] C-acyltransferase (decarboxylating) (rxn05348_c0), EC 2.3.1.180
   H+ + Decanoyl-ACP + Malonyl-acyl-carrierprotein- -> CO2 + 3-oxododecanoyl-acp + ACP  (cytosol)
   Genes: MAHDIM_04390 or MAHDIM_04605 or MAHDIM_04625

7. hexanoyl-[acyl-carrier protein]:malonyl-[acyl-carrier-protein] C-acyltransferase (decarboxylating) (rxn05350_c0), EC 2.3.1.180
   H+ + Hexanoyl-ACP + Malonyl-acyl-carrierprotein- -> CO2 + 3-oxooctanoyl-acp + ACP  (cytosol)
   Genes: MAHDIM_04390 or MAHDIM_04605 or MAHDIM_04625

Genes: MAHDIM_04390, MAHDIM_04605, MAHDIM_04625